# Biosynthesis of cofactors - Mus musculus (house mouse)
KEGG pathway mmu01240
Organism: Mus musculus (house mouse) (Eukaryotes > Animals > Mammals > Rodents)
Class: Pathway map

Heme biosynthesis, animals and fungi, glycine => heme (module M00868, complete in this genome)
1) Glycine => 5-Aminolevulinate. Succinyl-CoA + Glycine <=> 5-Aminolevulinate + CoA + CO2 (R00830, EC 2.3.1.37). Catalysed by 5-aminolevulinate synthase: Alas1 (11655), Alas2 (11656).
2) 5-Aminolevulinate => Porphobilinogen. 2 5-Aminolevulinate <=> Porphobilinogen + 2 H2O (R00036, EC 4.2.1.24). Catalysed by porphobilinogen synthase: Alad (17025).
3) Porphobilinogen => Hydroxymethylbilane. 4 Porphobilinogen + H2O <=> Hydroxymethylbilane + 4 Ammonia (R00084, EC 2.5.1.61). Catalysed by hydroxymethylbilane synthase: Hmbs (15288).
4) Hydroxymethylbilane => Uroporphyrinogen III. Hydroxymethylbilane <=> Uroporphyrinogen III + H2O (R03165, EC 4.2.1.75). Catalysed by uroporphyrinogen-III synthase: Uros (22276).
5) Uroporphyrinogen III => Coproporphyrinogen III. Uroporphyrinogen III <=> Coproporphyrinogen III + 4 CO2 (R03197, EC 4.1.1.37). Catalysed by uroporphyrinogen decarboxylase: Urod (22275).
6) Coproporphyrinogen III => Protoporphyrinogen IX. Coproporphyrinogen III + Oxygen <=> Protoporphyrinogen IX + 2 CO2 + 2 H2O (R03220, EC 1.3.3.3). Catalysed by coproporphyrinogen III oxidase: Cpox (12892).
7) Protoporphyrinogen IX => Protoporphyrin. Protoporphyrinogen IX + 3 Oxygen <=> Protoporphyrin + 3 Hydrogen peroxide (R03222, EC 1.3.3.4). Catalysed by protoporphyrinogen/coproporphyrinogen III oxidase: Ppox (19044).
8) Protoporphyrin => Heme. Protoporphyrin + Fe2+ <=> Heme + 2 H+ (R00310, EC 4.98.1.1). Catalysed by protoporphyrin/coproporphyrin ferrochelatase: Fech (14151).

NAD biosynthesis, tryptophan => quinolinate => NAD (module M00912, complete in this genome)
1) L-Tryptophan => L-Formylkynurenine. L-Tryptophan + Oxygen <=> L-Formylkynurenine (R00678, EC 1.13.11.11, 1.13.11.52). Catalysed by tryptophan 2,3-dioxygenase: Tdo2 (56720); indoleamine 2,3-dioxygenase: Ido1 (15930), Ido2 (209176).
2) L-Formylkynurenine => L-Kynurenine. L-Formylkynurenine + H2O <=> Formate + L-Kynurenine (R01959, EC 3.5.1.9). Catalysed by arylformamidase: Afmid (71562).
3) L-Kynurenine => 3-Hydroxy-L-kynurenine. L-Kynurenine + Oxygen + NADPH + H+ <=> 3-Hydroxy-L-kynurenine + NADP+ + H2O (R01960, EC 1.14.13.9). Catalysed by kynurenine 3-monooxygenase: Kmo (98256).
4) 3-Hydroxy-L-kynurenine => 3-Hydroxyanthranilate. 3-Hydroxy-L-kynurenine + H2O <=> 3-Hydroxyanthranilate + L-Alanine (R02668, EC 3.7.1.3). Catalysed by kynureninase: Kynu (70789).
5) 3-Hydroxyanthranilate => 2-Amino-3-carboxymuconate semialdehyde. 3-Hydroxyanthranilate + Oxygen <=> 2-Amino-3-carboxymuconate semialdehyde (R02665, EC 1.13.11.6). Catalysed by 3-hydroxyanthranilate 3,4-dioxygenase: Haao (107766).
6) 2-Amino-3-carboxymuconate semialdehyde => Quinolinate. Quinolinate + H2O <=> 2-Amino-3-carboxymuconate semialdehyde (R04293). Non-enzymatic.
7) Quinolinate => Nicotinate D-ribonucleotide. Nicotinate D-ribonucleotide + Diphosphate + CO2 <=> Quinolinate + 5-Phospho-alpha-D-ribose 1-diphosphate (R03348, EC 2.4.2.19). Catalysed by nicotinate-nucleotide pyrophosphorylase (carboxylating): Qprt (67375).
8) Nicotinate D-ribonucleotide => Deamino-NAD+. ATP + Nicotinate D-ribonucleotide <=> Diphosphate + Deamino-NAD+ (R03005, EC 2.7.7.1, 2.7.7.18). Catalysed by nicotinamide mononucleotide adenylyltransferase: Nmnat2 (226518), Nmnat1 (66454), Nmnat3 (74080).
9) Deamino-NAD+ => NAD+. ATP + Deamino-NAD+ + L-Glutamine + H2O <=> AMP + Diphosphate + NAD+ + L-Glutamate (R00257, EC 6.3.5.1). Catalysed by NAD+ synthase (glutamine-hydrolysing): Nadsyn1 (78914).

Ubiquinone biosynthesis, eukaryotes, 4-hydroxybenzoate + polyprenyl-PP => ubiquinone (module M00128, complete in this genome)
1) 4-Hydroxybenzoate + all-trans-Polyprenyl diphosphate => 4-Hydroxy-3-polyprenylbenzoate. all-trans-Polyprenyl diphosphate + 4-Hydroxybenzoate <=> 4-Hydroxy-3-polyprenylbenzoate + Diphosphate (R05000, EC 2.5.1.39). Catalysed by 4-hydroxybenzoate polyprenyltransferase: Coq2 (71883).
2) 4-Hydroxy-3-polyprenylbenzoate => 3,4-Dihydroxy-5-polyprenylbenzoate. 4-Hydroxy-3-polyprenylbenzoate + 2 Reduced [2Fe-2S] ferredoxin + Oxygen + 2 H+ <=> 3,4-Dihydroxy-5-polyprenylbenzoate + 2 Oxidized [2Fe-2S] ferredoxin + H2O (R08770, EC 1.14.15.45). Catalysed by 4-hydroxy-3-polyprenylbenzoate 5-hydroxylase / 2-methoxy-6-polyprenylphenol 4-hydroxylase: Coq6 (217707).
3) 3,4-Dihydroxy-5-polyprenylbenzoate => 3-Methoxy-4-hydroxy-5-polyprenylbenzoate. 3,4-Dihydroxy-5-polyprenylbenzoate + S-Adenosyl-L-methionine <=> 3-Methoxy-4-hydroxy-5-polyprenylbenzoate + S-Adenosyl-L-homocysteine (R08771, EC 2.1.1.114). Catalysed by polyprenyldihydroxybenzoate methyltransferase / 3-demethylubiquinol 3-O-methyltransferase: Coq3 (230027).
4) 3-Methoxy-4-hydroxy-5-polyprenylbenzoate => 2-Polyprenyl-6-methoxyphenol. 3-Methoxy-4-hydroxy-5-polyprenylbenzoate <=> 2-Polyprenyl-6-methoxyphenol + CO2 (R08772, EC 4.1.1.130). Catalysed by 4-hydroxy-3-methoxy-5-polyprenylbenzoate decarboxylase: Coq4 (227683).
5) 2-Polyprenyl-6-methoxyphenol => 2-Methoxy-6-all-trans-polyprenyl-1,4-benzoquinol. 2-Polyprenyl-6-methoxyphenol + 2 Reduced [2Fe-2S] ferredoxin + Oxygen + 2 H+ <=> 2-Methoxy-6-all-trans-polyprenyl-1,4-benzoquinol + 2 Oxidized [2Fe-2S] ferredoxin + H2O (R13426, EC 1.14.15.46). Catalysed by 4-hydroxy-3-polyprenylbenzoate 5-hydroxylase / 2-methoxy-6-polyprenylphenol 4-hydroxylase: Coq6.
6) 2-Methoxy-6-all-trans-polyprenyl-1,4-benzoquinol => 5-Methoxy-2-methyl-3-(all-trans-polyprenyl)benzene-1,4-diol. S-Adenosyl-L-methionine + 2-Methoxy-6-all-trans-polyprenyl-1,4-benzoquinol <=> S-Adenosyl-L-homocysteine + 5-Methoxy-2-methyl-3-(all-trans-polyprenyl)benzene-1,4-diol (R09737, EC 2.1.1.201). Catalysed by 2-methoxy-6-polyprenyl-1,4-benzoquinol methylase: Coq5 (52064).
7) 5-Methoxy-2-methyl-3-(all-trans-polyprenyl)benzene-1,4-diol => 2-Polyprenyl-3-methyl-6-methoxy-1,4-benzoquinone. Reaction R13456. No gene is listed for this step.
8) 2-Polyprenyl-3-methyl-6-methoxy-1,4-benzoquinone => 2-Polyprenyl-3-methyl-5-hydroxy-6-methoxy-1,4-benzoquinone. 2-Polyprenyl-3-methyl-6-methoxy-1,4-benzoquinone + NADH + Oxygen <=> 2-Polyprenyl-3-methyl-5-hydroxy-6-methoxy-1,4-benzoquinone + NAD+ + H2O (R13408, EC 1.14.13.253). Catalysed by 3-demethoxyubiquinone 3-hydroxylase (NADH): Coq7 (12850).
9) 2-Polyprenyl-3-methyl-5-hydroxy-6-methoxy-1,4-benzoquinone => Ubiquinone. 2-Polyprenyl-3-methyl-5-hydroxy-6-methoxy-1,4-benzoquinone + S-Adenosyl-L-methionine <=> Ubiquinone + S-Adenosyl-L-homocysteine (R08781, EC 2.1.1.64). Catalysed by polyprenyldihydroxybenzoate methyltransferase / 3-demethylubiquinol 3-O-methyltransferase: Coq3.

Ascorbate biosynthesis, animals, glucose-1P => ascorbate (module M00129, complete in this genome)
1) D-Glucose 1-phosphate => UDP-glucose. UTP + D-Glucose 1-phosphate <=> Diphosphate + UDP-glucose (R00289, EC 2.7.7.9). Catalysed by UTP--glucose-1-phosphate uridylyltransferase: Ugp2 (216558).
2) UDP-glucose => UDP-glucuronate. UDP-glucose + H2O + 2 NAD+ <=> UDP-glucuronate + 2 NADH + 2 H+ (R00286, EC 1.1.1.22). Catalysed by UDPglucose 6-dehydrogenase: Ugdh (22235).
3) UDP-glucuronate => beta-D-Glucuronoside. UDP-glucuronate + ROH <=> UDP + beta-D-Glucuronoside (R01383, EC 2.4.1.17). Catalysed by glucuronosyltransferase: Ugt2b38 (100559), Ugt2b34 (100727), Ugt2b37 (112417), Ugt1a2 (22236), Ugt2b5 (22238), Ugt2b36 (231396), Ugt2b35 (243085), Ugt1a10 (394430), Ugt1a7c (394432), Ugt1a5 (394433), Ugt1a9 (394434), Ugt1a6b (394435), Ugt1a1 (394436), Ugt2a2 (552899), Ugt1a8 (613123), Ugt2b1 (71773), Ugt2a3 (72094), Ugt2a1 (94215), Ugt1a6a (94284).
4) beta-D-Glucuronoside => D-Glucuronate. H2O + beta-D-Glucuronoside <=> D-Glucuronate + Alcohol (R01478, EC 3.2.1.31). Catalysed by beta-glucuronidase: Gusb (110006).
5) D-Glucuronate => L-Gulonate. L-Gulonate + NADP+ <=> D-Glucuronate + NADPH + H+ (R01481, EC 1.1.1.2). Catalysed by alcohol dehydrogenase (NADP+): Akr1a1 (58810).
6) L-Gulonate => L-Gulono-1,4-lactone. L-Gulono-1,4-lactone + H2O <=> L-Gulonate (R02933, EC 3.1.1.17). Catalysed by gluconolactonase: Rgn (19733).
7) L-Gulono-1,4-lactone => Ascorbate. L-Gulono-1,4-lactone + Oxygen <=> L-xylo-Hexulonolactone + Hydrogen peroxide (R03184, EC 1.1.3.8). Catalysed by L-gulonolactone oxidase: Gulo (268756). Then: Ascorbate <=> L-xylo-Hexulonolactone (R00647). Non-enzymatic. Alternatively: L-Gulono-1,4-lactone + Oxygen <=> Ascorbate + Hydrogen peroxide (R10053, EC 1.1.3.8). Catalysed by L-gulonolactone oxidase: Gulo.

Adenine ribonucleotide biosynthesis, IMP => ADP,ATP (module M00049, complete in this genome)
1) IMP => N6-(1,2-Dicarboxyethyl)-AMP. GTP + IMP + L-Aspartate <=> GDP + Orthophosphate + N6-(1,2-Dicarboxyethyl)-AMP (R01135, EC 6.3.4.4). Catalysed by adenylosuccinate synthase: Adss1 (11565), Adss2 (11566).
2) N6-(1,2-Dicarboxyethyl)-AMP => AMP. N6-(1,2-Dicarboxyethyl)-AMP <=> Fumarate + AMP (R01083, EC 4.3.2.2). Catalysed by adenylosuccinate lyase: Adsl (11564).
3) AMP => ADP. ATP + AMP <=> 2 ADP (R00127, EC 2.7.4.3). Catalysed by adenylate kinase: Ak1 (11636), Ak2 (11637), Ak4 (11639), Ak5 (229949), Ak8 (68870), Ak7 (78801); adenylate kinase: Ak6 (102216272); adenylate/nucleoside-diphosphate kinase: Ak9 (633979). Alternatively: Nucleoside triphosphate + AMP <=> NDP + ADP (R00333, EC 2.7.4.10). Catalysed by nucleoside-triphosphate--adenylate kinase: Ak3 (56248).
4) ADP => ATP. ATP + NDP <=> ADP + Nucleoside triphosphate (R00331, EC 2.7.4.6). Catalysed by nucleoside-diphosphate kinase: Nme7 (171567), Nme1 (18102), Nme2 (18103), Nme6 (54369), Nme4 (56520), Nme3 (79059); adenylate/nucleoside-diphosphate kinase: Ak9.

Pyrimidine ribonucleotide biosynthesis, UMP => UDP/UTP,CDP/CTP (module M00052, complete in this genome)
1) UMP <=> UDP. ATP + UMP <=> ADP + UDP (R00158, EC 2.7.4.14). Catalysed by UMP-CMP kinase: Cmpk1 (66588); UMP-CMP kinase 2, mitochondrial: Cmpk2 (22169).
2) UDP <=> UTP. ATP + UDP <=> ADP + UTP (R00156, EC 2.7.4.6). Catalysed by nucleoside-diphosphate kinase: Nme7, Nme1, Nme2, Nme6, Nme4, Nme3; adenylate/nucleoside-diphosphate kinase: Ak9.
3) UTP => CTP. ATP + UTP + Ammonia <=> ADP + Orthophosphate + CTP (R00571, EC 6.3.4.2). Catalysed by CTP synthase: Ctps1 (51797), Ctps2 (55936). Alternatively: ATP + UTP + L-Glutamine + H2O <=> ADP + Orthophosphate + CTP + L-Glutamate (R00573, EC 6.3.4.2). Catalysed by CTP synthase: Ctps1, Ctps2.
4) CTP <=> CDP. ATP + CDP <=> ADP + CTP (R00570, EC 2.7.4.6). Catalysed by nucleoside-diphosphate kinase: Nme7, Nme1, Nme2, Nme6, Nme4, Nme3; adenylate/nucleoside-diphosphate kinase: Ak9.

C1-unit interconversion, eukaryotes (module M00141, complete in this genome)
1) Tetrahydrofolate => 5,10-Methylenetetrahydrofolate. 5,10-Methylenetetrahydrofolate + Glycine + H2O <=> Tetrahydrofolate + L-Serine (R00945, EC 2.1.2.1). Catalysed by glycine hydroxymethyltransferase: Shmt2 (108037), Shmt1 (20425).
2) 5,10-Methylenetetrahydrofolate <=> 5,10-Methenyltetrahydrofolate. 5,10-Methylenetetrahydrofolate + NADP+ <=> 5,10-Methenyltetrahydrofolate + NADPH (R01220, EC 1.5.1.5). Catalysed by methylenetetrahydrofolate dehydrogenase (NADP+) / methenyltetrahydrofolate cyclohydrolase / formyltetrahydrofolate synthetase: Mthfd1 (108156). Alternatively: 5,10-Methylenetetrahydrofolate + NAD+ <=> 5,10-Methenyltetrahydrofolate + NADH (R01218, EC 1.5.1.15). Catalysed by methylenetetrahydrofolate dehydrogenase(NAD+) / 5,10-methenyltetrahydrofolate cyclohydrolase: Mthfd2 (17768), Mthfd2l (665563).
3) 5,10-Methenyltetrahydrofolate <=> 10-Formyltetrahydrofolate. 5,10-Methenyltetrahydrofolate + H2O <=> 10-Formyltetrahydrofolate + H+ (R01655, EC 3.5.4.9). Catalysed by methylenetetrahydrofolate dehydrogenase (NADP+) / methenyltetrahydrofolate cyclohydrolase / formyltetrahydrofolate synthetase: Mthfd1; methylenetetrahydrofolate dehydrogenase(NAD+) / 5,10-methenyltetrahydrofolate cyclohydrolase: Mthfd2, Mthfd2l.
4) 10-Formyltetrahydrofolate => Tetrahydrofolate. Tetrahydrofolate + Formate + ATP <=> ADP + Orthophosphate + 10-Formyltetrahydrofolate (R00943, EC 6.3.4.3). Catalysed by methylenetetrahydrofolate dehydrogenase (NADP+) / methenyltetrahydrofolate cyclohydrolase / formyltetrahydrofolate synthetase: Mthfd1; monofunctional C1-tetrahydrofolate synthase, mitochondrial: Mthfd1l (270685).

Coenzyme A biosynthesis, pantothenate => CoA (module M00120, complete in this genome)
1) Pantothenate => D-4'-Phosphopantothenate. ATP + Pantothenate <=> ADP + D-4'-Phosphopantothenate (R03018, EC 2.7.1.33). Catalysed by type II pantothenate kinase: Pank3 (211347), Pank2 (74450), Pank1 (75735).
2) D-4'-Phosphopantothenate => (R)-4'-Phosphopantothenoyl-L-cysteine. ATP + D-4'-Phosphopantothenate + L-Cysteine <=> AMP + Diphosphate + (R)-4'-Phosphopantothenoyl-L-cysteine (R04230, EC 6.3.2.51). Catalysed by phosphopantothenate---cysteine ligase (ATP): Ppcs (106564).
3) (R)-4'-Phosphopantothenoyl-L-cysteine => Pantetheine 4'-phosphate. (R)-4'-Phosphopantothenoyl-L-cysteine <=> Pantetheine 4'-phosphate + CO2 (R03269, EC 4.1.1.36). Catalysed by phosphopantothenoylcysteine decarboxylase: Ppcdc (66812).
4) Pantetheine 4'-phosphate => Dephospho-CoA. ATP + Pantetheine 4'-phosphate <=> Diphosphate + Dephospho-CoA (R03035, EC 2.7.7.3). Catalysed by phosphopantetheine adenylyltransferase / dephospho-CoA kinase: Coasy (71743).
5) Dephospho-CoA => CoA. ATP + Dephospho-CoA <=> ADP + CoA (R00130, EC 2.7.1.24). Catalysed by phosphopantetheine adenylyltransferase / dephospho-CoA kinase: Coasy.

Molybdenum cofactor biosynthesis, GTP => molybdenum cofactor (module M00880, complete in this genome)
1) GTP => (8S)-3',8-Cyclo-7,8-dihydroguanosine 5'-triphosphate. GTP + S-Adenosyl-L-methionine + Reduced acceptor <=> (8S)-3',8-Cyclo-7,8-dihydroguanosine 5'-triphosphate + 5'-Deoxyadenosine + L-Methionine + Acceptor (R09394, EC 4.1.99.22). Catalysed by GTP 3',8-cyclase / cyclic pyranopterin monophosphate synthase: Mocs1 (56738).
2) (8S)-3',8-Cyclo-7,8-dihydroguanosine 5'-triphosphate => Precursor Z. (8S)-3',8-Cyclo-7,8-dihydroguanosine 5'-triphosphate + H2O <=> Precursor Z + Diphosphate (R11372, EC 4.6.1.17). Catalysed by GTP 3',8-cyclase / cyclic pyranopterin monophosphate synthase: Mocs1.
3) Precursor Z => Molybdopterin. Precursor Z + 2 Thiocarboxy-[sulfur-carrier protein] <=> Molybdopterin + 2 Sulfur-carrier protein (R09395, EC 2.8.1.12). Catalysed by molybdopterin synthase catalytic subunit: Mocs2 (17434).
4) Molybdopterin => Adenylated molybdopterin. ATP + Molybdopterin <=> Diphosphate + Adenylated molybdopterin (R09726, EC 2.7.7.75). Catalysed by gephyrin: Gphn (268566).
5) Adenylated molybdopterin => Molybdoenzyme molybdenum cofactor. Adenylated molybdopterin + Molybdate <=> Molybdoenzyme molybdenum cofactor + AMP + H2O (R09735, EC 2.10.1.1). Catalysed by gephyrin: Gphn.

Lipoic acid biosynthesis, animals and bacteria, octanoyl-ACP => dihydrolipoyl-H => dihydrolipoyl-E2 (module M00883, complete in this genome)
1) Octanoyl-[acp] => [Glycine cleavage system H]-N6-octanoyl-L-lysine. Octanoyl-[acp] + Glycine cleavage system H <=> [Glycine cleavage system H]-N6-octanoyl-L-lysine + Acyl-carrier protein (R12428, EC 2.3.1.181). Catalysed by lipoyl(octanoyl) transferase 2: Lipt2 (67164).
2) [Glycine cleavage system H]-N6-octanoyl-L-lysine => Dihydrolipoylprotein. [Glycine cleavage system H]-N6-octanoyl-L-lysine + [Fe-S] cluster scaffold protein carrying a [4Fe-4S]2+ cluster + 2 S-Adenosyl-L-methionine + 2 Reduced [2Fe-2S] ferredoxin + 8 H+ <=> Dihydrolipoylprotein + [Fe-S] cluster scaffold protein + 2 Hydrogen sulfide + 4 Fe2+ + 2 L-Methionine + 2 5'-Deoxyadenosine + 2 Oxidized [2Fe-2S] ferredoxin (R12424, EC 2.8.1.8). Catalysed by lipoyl synthase: Lias (79464).
3) Dihydrolipoylprotein => Enzyme N6-(dihydrolipoyl)lysine. Dihydrolipoylprotein + Lipoyl-carrier protein E2 <=> Glycine cleavage system H + Enzyme N6-(dihydrolipoyl)lysine (R12432, EC 2.3.1.204). Catalysed by lipoyltransferase 1: Lipt1 (623661).

Glutathione biosynthesis, glutamate => glutathione (module M00118, complete in this genome)
1) L-Glutamate => gamma-L-Glutamyl-L-cysteine. ATP + L-Glutamate + L-Cysteine <=> ADP + Orthophosphate + gamma-L-Glutamyl-L-cysteine (R00894, EC 6.3.2.2). Catalysed by glutamate---cysteine ligase catalytic subunit: Gclc (14629); glutamate---cysteine ligase regulatory subunit: Gclm (14630).
2) gamma-L-Glutamyl-L-cysteine => Glutathione. ATP + gamma-L-Glutamyl-L-cysteine + Glycine <=> ADP + Orthophosphate + Glutathione (R00497, EC 6.3.2.3). Catalysed by glutathione synthase: Gss (14854).

De novo pyrimidine biosynthesis, glutamine (+ PRPP) => UMP (module M00051, partly present)
1) L-Glutamine => Carbamoyl phosphate. 2 ATP + L-Glutamine + HCO3- + H2O <=> 2 ADP + Orthophosphate + L-Glutamate + Carbamoyl phosphate (R00575, EC 6.3.5.5). Catalysed by carbamoyl-phosphate synthase / aspartate carbamoyltransferase / dihydroorotase: Cad (69719).
2) Carbamoyl phosphate => N-Carbamoyl-L-aspartate. Carbamoyl phosphate + L-Aspartate <=> Orthophosphate + N-Carbamoyl-L-aspartate (R01397, EC 2.1.3.2). Catalysed by carbamoyl-phosphate synthase / aspartate carbamoyltransferase / dihydroorotase: Cad.
3) N-Carbamoyl-L-aspartate => (S)-Dihydroorotate. (S)-Dihydroorotate + H2O <=> N-Carbamoyl-L-aspartate (R01993, EC 3.5.2.3). Catalysed by carbamoyl-phosphate synthase / aspartate carbamoyltransferase / dihydroorotase: Cad.
4) (S)-Dihydroorotate => Orotate. (S)-Dihydroorotate + Quinone <=> Orotate + Hydroquinone (R01868, EC 1.3.5.2). Catalysed by dihydroorotate dehydrogenase: Dhodh (56749).
5) Orotate + 5-Phospho-alpha-D-ribose 1-diphosphate => Orotidine 5'-phosphate. Orotidine 5'-phosphate + Diphosphate <=> Orotate + 5-Phospho-alpha-D-ribose 1-diphosphate (R01870, EC 2.4.2.10). Catalysed by uridine monophosphate synthetase: Umps (22247).
6) Orotidine 5'-phosphate => UMP. Orotidine 5'-phosphate <=> UMP + CO2 (R00965, EC 4.1.1.23). Catalysed by uridine monophosphate synthetase: Umps.

Heme biosynthesis, bacteria, glutamyl-tRNA => coproporphyrin III => heme (module M00926, partly present)
1) L-Glutamyl-tRNA(Glu) => (S)-4-Amino-5-oxopentanoate. Reaction R04109. No gene is listed for this step.
2) (S)-4-Amino-5-oxopentanoate => 5-Aminolevulinate. Reaction R02272. No gene is listed for this step.
3) 5-Aminolevulinate => Porphobilinogen. Reaction R00036 (Alad), as in step 2 of module M00868.
4) Porphobilinogen => Hydroxymethylbilane. Reaction R00084 (Hmbs), as in step 3 of module M00868.
5) Hydroxymethylbilane => Uroporphyrinogen III. Reaction R03165 (Uros), as in step 4 of module M00868.
6) Uroporphyrinogen III => Coproporphyrinogen III. Reaction R03197 (Urod), as in step 5 of module M00868.
7) Coproporphyrinogen III => Coproporphyrin III. Coproporphyrinogen III + 3 Oxygen <=> Coproporphyrin III + 3 Hydrogen peroxide (R04178, EC 1.3.3.15). Catalysed by protoporphyrinogen/coproporphyrinogen III oxidase: Ppox.
8) Coproporphyrin III => Fe-coproporphyrin III. Fe-coproporphyrin III + 2 H+ <=> Coproporphyrin III + Fe2+ (R11329, EC 4.99.1.9). Catalysed by protoporphyrin/coproporphyrin ferrochelatase: Fech.
9) Fe-coproporphyrin III => Heme. Reaction R11522. No gene is listed for this step.

NAD biosynthesis, aspartate => quinolinate => NAD (module M00115, partly present)
1) L-Aspartate => Iminoaspartate. L-Aspartate + NAD+ <=> Iminoaspartate + NADH + H+ (R07410, EC 1.4.1.21). Catalysed by aspartate dehydrogenase: Aspdh (68352). Alternatively: L-Aspartate + NADP+ <=> Iminoaspartate + NADPH + H+ (R07407, EC 1.4.1.21). Catalysed by aspartate dehydrogenase: Aspdh.
2) Iminoaspartate => Quinolinate. Reaction R04292. No gene is listed for this step.
3) Quinolinate => Nicotinate D-ribonucleotide. Reaction R03348 (Qprt), as in step 7 of module M00912.
4) Nicotinate D-ribonucleotide => Deamino-NAD+. Reaction R03005 (Nmnat2, Nmnat1, Nmnat3), as in step 8 of module M00912.
5) Deamino-NAD+ => NAD+. Reaction R00257 (Nadsyn1), as in step 9 of module M00912.

Lipoic acid biosynthesis, plants and bacteria, octanoyl-ACP => dihydrolipoyl-E2/H (module M00881, partly present)
1) Octanoyl-[acp] => [Lipoyl-carrier protein E2]-N6-octanoyl-L-lysine. Octanoyl-[acp] + Lipoyl-carrier protein E2 <=> [Lipoyl-carrier protein E2]-N6-octanoyl-L-lysine + Acyl-carrier protein (R12427, EC 2.3.1.181). Catalysed by lipoyltransferase 1: Lipt1.
2) [Lipoyl-carrier protein E2]-N6-octanoyl-L-lysine => Enzyme N6-(dihydrolipoyl)lysine. [Lipoyl-carrier protein E2]-N6-octanoyl-L-lysine + [Fe-S] cluster scaffold protein carrying a [4Fe-4S]2+ cluster + 2 S-Adenosyl-L-methionine + 2 Reduced [2Fe-2S] ferredoxin + 8 H+ <=> Enzyme N6-(dihydrolipoyl)lysine + [Fe-S] cluster scaffold protein + 2 Hydrogen sulfide + 4 Fe2+ + 2 L-Methionine + 2 5'-Deoxyadenosine + 2 Oxidized [2Fe-2S] ferredoxin (R12423, EC 2.8.1.8). Catalysed by lipoyl synthase: Lias.
3) From the substrate of step 1: Octanoyl-[acp] => [Glycine cleavage system H]-N6-octanoyl-L-lysine. Reaction R12428 (Lipt2), as in step 1 of module M00883.
4) [Glycine cleavage system H]-N6-octanoyl-L-lysine => Dihydrolipoylprotein. Reaction R12424 (Lias), as in step 2 of module M00883.

Further reactions
L-Glutamate => L-Glutamyl-tRNA(Glu). tRNA(Glu) + L-Glutamate + ATP <=> L-Glutamyl-tRNA(Glu) + Diphosphate + AMP (R05578, EC 6.1.1.17). Catalysed by glutamyl-tRNA synthetase: Ears2 (67417); bifunctional glutamyl/prolyl-tRNA synthetase: Eprs1 (107508).
Malonyl-[acp] methyl ester => 3-Ketoglutaryl-[acp] methyl ester. Malonyl-[acp] methyl ester + Malonyl-[acyl-carrier protein] <=> 3-Ketoglutaryl-[acp] methyl ester + CO2 + Acyl-carrier protein (R10115, EC 2.3.1.179). Catalysed by 3-oxoacyl-[acyl-carrier-protein] synthase II: Oxsm (71147).
Glutaryl-[acp] methyl ester => 3-Ketopimeloyl-[acp] methyl ester. Glutaryl-[acp] methyl ester + Malonyl-[acyl-carrier protein] <=> 3-Ketopimeloyl-[acp] methyl ester + CO2 + Acyl-carrier protein (R10119, EC 2.3.1.179). Catalysed by 3-oxoacyl-[acyl-carrier-protein] synthase II: Oxsm.
Riboflavin => FMN. ATP + Riboflavin <=> ADP + FMN (R00549, EC 2.7.1.26). Catalysed by riboflavin kinase: Rfk (54391).
FMN => FAD. ATP + FMN <=> Diphosphate + FAD (R00161, EC 2.7.7.2). Catalysed by FAD synthetase: Flad1 (319945).
5-Methoxy-2-methyl-3-(all-trans-polyprenyl)benzene-1,4-diol => 3-Demethylubiquinol. 5-Methoxy-2-methyl-3-(all-trans-polyprenyl)benzene-1,4-diol + Reduced acceptor + Oxygen <=> 3-Demethylubiquinol + Acceptor + H2O (R12067, EC 1.14.99.60). Catalysed by 3-demethoxyubiquinol 3-hydroxylase: Coq7.
Cob(II)yrinate a,c diamide => Adenosyl cobyrinate a,c diamide. 2 ATP + 2 Cob(II)yrinate a,c diamide + [Reduced NADPH---hemoprotein reductase] <=> 2 Triphosphate + 2 Adenosyl cobyrinate a,c diamide + [Oxidized NADPH---hemoprotein reductase] (R12184, EC 2.5.1.17). Catalysed by cob(I)alamin adenosyltransferase: Mmab (77697).
D-Fructose 6-phosphate => D-Mannose 6-phosphate. D-Mannose 6-phosphate <=> D-Fructose 6-phosphate (R00772, EC 5.3.1.8). Catalysed by mannose-6-phosphate isomerase: Mpi (110119).
D-Mannose 6-phosphate <=> D-Mannose 1-phosphate (R01818, EC 5.4.2.8). Catalysed by phosphomannomutase: Pmm1 (29858), Pmm2 (54128).
D-Mannose 1-phosphate => GDP-mannose. GTP + D-Mannose 1-phosphate <=> Diphosphate + GDP-mannose (R00885, EC 2.7.7.13). Catalysed by mannose-1-phosphate guanylyltransferase: Gmppb (331026), Gmppa (69080).
Dihydropteroate => Dihydrofolate. ATP + Dihydropteroate + L-Glutamate <=> ADP + Orthophosphate + Dihydrofolate (R02237, EC 6.3.2.17). Catalysed by folylpolyglutamate synthase: Fpgs (14287).
Dihydrofolate <=> Tetrahydrofolate. Tetrahydrofolate + NAD+ <=> Dihydrofolate + NADH + H+ (R00936, EC 1.5.1.3). Catalysed by dihydrofolate reductase: Dhfr (13361).
Dihydrofolate <=> Tetrahydrofolate. Tetrahydrofolate + NADP+ <=> Dihydrofolate + NADPH + H+ (R00939, EC 1.5.1.3). Catalysed by dihydrofolate reductase: Dhfr.
2-Oxo-3-hydroxy-4-phosphobutanoate <=> O-Phospho-4-hydroxy-L-threonine. O-Phospho-4-hydroxy-L-threonine + 2-Oxoglutarate <=> 2-Oxo-3-hydroxy-4-phosphobutanoate + L-Glutamate (R05085, EC 2.6.1.52). Catalysed by phosphoserine aminotransferase: Psat1 (107272).
Pyridoxine phosphate => Pyridoxal phosphate. Pyridoxine phosphate + Oxygen <=> Hydrogen peroxide + Pyridoxal phosphate (R00278, EC 1.4.3.5). Catalysed by pyridoxamine 5'-phosphate oxidase: Pnpo (103711).
Thiamin monophosphate => Thiamine. Thiamin monophosphate + H2O <=> Thiamine + Orthophosphate (R02135, EC 3.1.3.1). Catalysed by alkaline phosphatase: Alpl (11647), Akp3 (11648), Alppl2 (11650), Alpi (76768).
Thiamine => Thiamin diphosphate. ATP + Thiamine <=> AMP + Thiamin diphosphate (R00619, EC 2.7.6.2). Catalysed by thiamine pyrophosphokinase: Tpk1 (29807).
L-Valine <=> 3-Methyl-2-oxobutanoic acid. L-Valine + 2-Oxoglutarate <=> 3-Methyl-2-oxobutanoic acid + L-Glutamate (R01214, EC 2.6.1.42). Catalysed by branched-chain amino acid aminotransferase: Bcat1 (12035), Bcat2 (12036).
3-Aminopropanal => beta-Alanine. 3-Aminopropanal + NAD+ + H2O <=> beta-Alanine + NADH + H+ (R00904, EC 1.2.1.3). Catalysed by aldehyde dehydrogenase (NAD+): Aldh2 (11669), Aldh3a2 (11671), Aldh1b1 (72535).
7,8-Dihydroneopterin 3'-triphosphate => 7,8-Dihydroneopterin. 7,8-Dihydroneopterin 3'-triphosphate + 3 H2O <=> 7,8-Dihydroneopterin + 3 Orthophosphate (R04620, EC 3.1.3.1). Catalysed by alkaline phosphatase: Alpl, Akp3, Alppl2, Alpi.
Phylloquinol => Vitamin K1 epoxide. Gla protein + Vitamin K1 epoxide + H2O <=> Gla protein precursor + Phylloquinol + CO2 + Oxygen (R05144, EC 4.1.1.90). Catalysed by vitamin K-dependent gamma-carboxylase: Ggcx (56316).
Vitamin K1 epoxide => Phylloquinone. Phylloquinone + Oxidized dithiothreitol + H2O <=> Vitamin K1 epoxide + Dithiothreitol (R03511, EC 1.17.4.4). Catalysed by vitamin-K-epoxide reductase (warfarin-sensitive): Vkorc1 (27973), Vkorc1l1 (69568).
Phylloquinone => Phylloquinol. Phylloquinone + NADH + H+ <=> Phylloquinol + NAD+ (R03816, EC 1.6.5.2). Catalysed by NAD(P)H dehydrogenase (quinone): Nqo1 (18104).
Heme => Heme O. Heme + H2O + trans,trans-Farnesyl diphosphate <=> Heme O + Diphosphate (R07411, EC 2.5.1.141). Catalysed by heme o synthase: Cox10 (70383).
Heme O => Heme A. Heme O + H2O + 2 Acceptor <=> Heme A + 2 Reduced acceptor (R07412, EC 1.17.99.9). Catalysed by heme a synthase: Cox15 (226139).
GTP => 7,8-Dihydroneopterin 3'-triphosphate. GTP + H2O <=> 7,8-Dihydroneopterin 3'-triphosphate + Formate (R00424, EC 3.5.4.16). Catalysed by GTP cyclohydrolase IA: Gch1 (14528).
7,8-Dihydroneopterin 3'-triphosphate => 6-Pyruvoyltetrahydropterin. 7,8-Dihydroneopterin 3'-triphosphate <=> 6-Pyruvoyltetrahydropterin + Triphosphate (R04286, EC 4.2.3.12). Catalysed by 6-pyruvoyltetrahydropterin/6-carboxytetrahydropterin synthase: Pts (19286).
6-Pyruvoyltetrahydropterin => Tetrahydrobiopterin. Tetrahydrobiopterin + 2 NADP+ <=> 6-Pyruvoyltetrahydropterin + 2 NADPH + 2 H+ (R08208, EC 1.1.1.153). Catalysed by sepiapterin reductase: Spr (20751).
Menaquinol => 2,3-Epoxymenaquinone. 2,3-Epoxymenaquinone + Gla protein + H2O <=> Menaquinol + Gla protein precursor + CO2 + Oxygen (R09991, EC 4.1.1.90). Catalysed by vitamin K-dependent gamma-carboxylase: Ggcx.
2,3-Epoxymenaquinone => Menaquinone. 2,3-Epoxymenaquinone + Dithiothreitol <=> Menaquinone + Oxidized dithiothreitol + H2O (R09992, EC 1.17.4.4). Catalysed by vitamin-K-epoxide reductase (warfarin-sensitive): Vkorc1, Vkorc1l1.
Menaquinone => Menaquinol. Menaquinone + H+ + NADH <=> Menaquinol + NAD+ (R02964, EC 1.6.5.2). Catalysed by NAD(P)H dehydrogenase (quinone): Nqo1.
NAD+ => NADP+. ATP + NAD+ <=> ADP + NADP+ (R00104, EC 2.7.1.23). Catalysed by NAD+ kinase: Nadk (192185), Nadk2 (68646).
Dihydrofolate <=> Folate. Dihydrofolate + NAD+ <=> Folate + NADH + H+ (R02235, EC 1.5.1.3). Catalysed by dihydrofolate reductase: Dhfr.
Folate => Tetrahydrofolate. Tetrahydrofolate + 2 NAD+ <=> Folate + 2 NADH + 2 H+ (R00937, EC 1.5.1.3). Catalysed by dihydrofolate reductase: Dhfr.
Tetrahydrofolate <=> THF-L-glutamate. ATP + Tetrahydrofolate + L-Glutamate <=> ADP + Orthophosphate + THF-L-glutamate (R00942, EC 6.3.2.17). Catalysed by folylpolyglutamate synthase: Fpgs.
Folate => Tetrahydrofolate. Tetrahydrofolate + 2 NADP+ <=> Folate + 2 NADPH + 2 H+ (R00940, EC 1.5.1.3). Catalysed by dihydrofolate reductase: Dhfr.
Dihydrofolate <=> Folate. Dihydrofolate + NADP+ <=> Folate + NADPH + H+ (R02236, EC 1.5.1.3). Catalysed by dihydrofolate reductase: Dhfr.
Enzyme N6-(dihydrolipoyl)lysine <=> Enzyme N6-(lipoyl)lysine. Enzyme N6-(dihydrolipoyl)lysine + NAD+ <=> Enzyme N6-(lipoyl)lysine + NADH + H+ (R07618, EC 1.8.1.4). Catalysed by dihydrolipoyl dehydrogenase: Dld (13382).
beta-Carotene => Retinal. beta-Carotene + Oxygen <=> 2 Retinal (R00032, EC 1.13.11.63). Catalysed by beta-carotene 15,15'-dioxygenase: Bco1 (63857).
Pyridoxal <=> Pyridoxal phosphate. Pyridoxal phosphate + H2O <=> Pyridoxal + Orthophosphate (R00173, EC 3.1.3.74). Catalysed by pyridoxal phosphatase: Pdxp (57028); pyridoxal phosphate phosphatase PHOSPHO2: Phospho2 (73373).
Pyridoxal <=> Pyridoxal phosphate. ATP + Pyridoxal <=> ADP + Pyridoxal phosphate (R00174, EC 2.7.1.35). Catalysed by pyridoxine kinase: Pdxk (216134).
L-Methionine => S-Adenosyl-L-methionine. Orthophosphate + Diphosphate + S-Adenosyl-L-methionine <=> ATP + L-Methionine + H2O (R00177, EC 2.5.1.6). Catalysed by S-adenosylmethionine synthetase: Mat2b (108645), Mat1a (11720), Mat2a (232087).
Nicotinate => Nicotinate D-ribonucleotide. Nicotinate D-ribonucleotide + Diphosphate + ADP + Orthophosphate <=> Nicotinate + 5-Phospho-alpha-D-ribose 1-diphosphate + ATP + H2O + H+ (R01724, EC 6.3.4.21). Catalysed by nicotinate phosphoribosyltransferase: Naprt (223646).
Cob(I)alamin => Cobamide coenzyme. ATP + Cob(I)alamin <=> Triphosphate + Cobamide coenzyme (R01492, EC 2.5.1.17). Catalysed by cob(I)alamin adenosyltransferase: Mmab.
Pyridoxine <=> Pyridoxine phosphate. ATP + Pyridoxine <=> ADP + Pyridoxine phosphate (R01909, EC 2.7.1.35). Catalysed by pyridoxine kinase: Pdxk.
Pyridoxine <=> Pyridoxine phosphate. Pyridoxine + Orthophosphate <=> Pyridoxine phosphate + H2O (R01911, EC 3.1.3.74). Catalysed by pyridoxal phosphatase: Pdxp; pyridoxal phosphate phosphatase PHOSPHO2: Phospho2.
Retinol <=> Retinal. Retinol + NAD+ <=> Retinal + NADH + H+ (R02124, EC 1.1.1.105). Catalysed by 17beta-estradiol 17-dehydrogenase / all-trans-retinol dehydrogenase (NAD+) / 3alpha(17beta)-hydroxysteroid dehydrogenase (NAD+): Hsd17b6 (27400); all-trans-retinol dehydrogenase (NAD+): Sdr16c5 (242285).
3-(4-Hydroxyphenyl)pyruvate => Homogentisate. 3-(4-Hydroxyphenyl)pyruvate + Oxygen <=> Homogentisate + CO2 (R02521, EC 1.13.11.27). Catalysed by 4-hydroxyphenylpyruvate dioxygenase: Hpd (15445).
L-Cysteine => [Enzyme]-S-sulfanylcysteine. [Enzyme]-cysteine + L-Cysteine <=> [Enzyme]-S-sulfanylcysteine + L-Alanine (R07460, EC 2.8.1.7). Catalysed by cysteine desulfurase: Nfs1 (18041).
Retinol <=> Retinal. Retinol + NADP+ <=> Retinal + NADPH + H+ (R08379, EC 1.1.1.300). Catalysed by short-chain dehydrogenase/reductase 3: Dhrs3 (20148); retinol dehydrogenase 11: Rdh11 (17252); retinol dehydrogenase 12: Rdh12 (77974); retinol dehydrogenase 13: Rdh13 (108841).
7,8-Dihydrobiopterin => Tetrahydrobiopterin. Tetrahydrobiopterin + NADP+ <=> 7,8-Dihydrobiopterin + NADPH + H+ (R11765, EC 1.5.1.3). Catalysed by dihydrofolate reductase: Dhfr.
THF-polyglutamate <=> THF-polyglutamate. ATP + THF-polyglutamate(n) + L-Glutamate <=> ADP + Orthophosphate + THF-polyglutamate(n+1) (R04241, EC 6.3.2.17). Catalysed by folylpolyglutamate synthase: Fpgs.
THF-polyglutamate => Tetrahydrofolate. THF-polyglutamate + (n-1) H2O <=> Tetrahydrofolate + (n-1) L-Glutamate (R04242, EC 3.4.19.9). Catalysed by gamma-glutamyl hydrolase: Ggh (14590).

Modules complete in this genome
Ubiquinone biosynthesis, eukaryotes, 4-hydroxybenzoate + polyprenyl-PP => ubiquinone (M00128)
Ascorbate biosynthesis, animals, glucose-1P => ascorbate (M00129)
Adenine ribonucleotide biosynthesis, IMP => ADP,ATP (M00049)
Pyrimidine ribonucleotide biosynthesis, UMP => UDP/UTP,CDP/CTP (M00052)
C1-unit interconversion, eukaryotes (M00141)
Glutathione biosynthesis, glutamate => glutathione (M00118)
Coenzyme A biosynthesis, pantothenate => CoA (M00120)
Heme biosynthesis, animals and fungi, glycine => heme (M00868)
Tetrahydrobiopterin biosynthesis, GTP => BH4 (M00842)
Lipoic acid biosynthesis, eukaryotes, octanoyl-ACP => dihydrolipoyl-H (M00882)
Lipoic acid biosynthesis, animals and bacteria, octanoyl-ACP => dihydrolipoyl-H => dihydrolipoyl-E2 (M00883)
Molybdenum cofactor biosynthesis, GTP => molybdenum cofactor (M00880)
NAD biosynthesis, tryptophan => quinolinate => NAD (M00912)
